One subsystem of akk_GCF_023516715.1 (Zhangjyfree/fast-mic-manuscript), a genome-scale metabolic model of an organism or community that the file does not name: 8 reactions and 6 genes.

- H+ + meso-2,6-Diaminopimelate → CO2 + L-Lysine in the cytosol. meso-2,6-diaminoheptanedioate carboxy-lyase (L-lysine-forming) (EC 4.1.1.20), encoded by NZ_JAMGSI010000002_1_604.
- ATP + L-Aspartate ⇌ ADP + 4-Phospho-L-aspartate in the cytosol. ATP:L-aspartate 4-phosphotransferase (EC 2.7.2.4), encoded by NZ_JAMGSI010000001_1_863.
- Phosphate + NADP + L-Aspartate4-semialdehyde ⇌ H+ + NADPH + 4-Phospho-L-aspartate in the cytosol. L-Aspartate-4-semialdehyde:NADP+ oxidoreductase (phosphorylating) (EC 1.2.1.11), encoded by NZ_JAMGSI010000002_1_32.
- Pyruvate + L-Aspartate4-semialdehyde → H2O + H+ + (2S,4S)-4-Hydroxy-2,3,4,5-tetrahydrodipicolinate in the cytosol. L-Aspartate-4-semialdehyde hydro-lyase (adding pyruvate and cyclizing) (EC 4.3.3.7), encoded by NZ_JAMGSI010000003_1_55.
- H+ + NADH + (2S,4S)-4-Hydroxy-2,3,4,5-tetrahydrodipicolinate → H2O + NAD + tetrahydrodipicolinate in the cytosol. 2,3,4,5-Tetrahydrodipicolinate:NAD+ oxidoreductase (EC 1.17.1.8), encoded by NZ_JAMGSI010000003_1_54.
- H+ + NADPH + (2S,4S)-4-Hydroxy-2,3,4,5-tetrahydrodipicolinate → H2O + NADP + tetrahydrodipicolinate in the cytosol. 2,3,4,5-Tetrahydrodipicolinate:NADP+ oxidoreductase (EC 1.17.1.8), encoded by NZ_JAMGSI010000003_1_54.
- H2O + NADP + meso-2,6-Diaminopimelate ⇌ H+ + NH3 + NADPH + L-2-Amino-6-oxopimelate in the cytosol. meso-2,6-diaminoheptanedioate:NADP+ oxidoreductase (deaminating) (EC 1.4.1.16), encoded by NZ_JAMGSI010000002_1_782.
- L-2-Amino-6-oxopimelate → H2O + H+ + tetrahydrodipicolinate in the cytosol. rxn03012 (EC 3.5.99.-), no gene assigned.

Subsystem: L-lysine biosynthesis III